Metabolic pathways - Citrobacter amalonaticus Y19 (part 2 of 10)
KEGG pathway cama01100
Organism: Citrobacter amalonaticus Y19 (Prokaryotes > Bacteria > Enterobacteria > Citrobacter)
Projected from a reference pathway through KEGG orthologs, so not all of it need apply to this organism.

## De novo purine biosynthesis, PRPP + glutamine => IMP (module M00048, complete in this genome)
10) 1-(5'-Phosphoribosyl)-5-amino-4-imidazolecarboxamide <=> 1-(5'-Phosphoribosyl)-5-formamido-4-imidazolecarboxamide. 10-Formyltetrahydrofolate + 1-(5'-Phosphoribosyl)-5-amino-4-imidazolecarboxamide <=> Tetrahydrofolate + 1-(5'-Phosphoribosyl)-5-formamido-4-imidazolecarboxamide (R04560, EC 2.1.2.3). Catalysed by phosphoribosylaminoimidazolecarboxamide formyltransferase / IMP cyclohydrolase: purH (F384_22045).
11) 1-(5'-Phosphoribosyl)-5-formamido-4-imidazolecarboxamide <=> IMP. IMP + H2O <=> 1-(5'-Phosphoribosyl)-5-formamido-4-imidazolecarboxamide (R01127, EC 3.5.4.10). Catalysed by phosphoribosylaminoimidazolecarboxamide formyltransferase / IMP cyclohydrolase: purH.

## Pentose phosphate pathway (Pentose phosphate cycle) (module M00004, complete in this genome)
1) beta-D-Glucose 6-phosphate <=> D-Glucono-1,5-lactone 6-phosphate. beta-D-Glucose 6-phosphate + NADP+ <=> D-Glucono-1,5-lactone 6-phosphate + NADPH + H+ (R02736, EC 1.1.1.363, 1.1.1.49). Catalysed by glucose-6-phosphate 1-dehydrogenase: F384_08945. Alternatively: beta-D-Glucose 6-phosphate + NAD+ <=> D-Glucono-1,5-lactone 6-phosphate + NADH + H+ (R10907, EC 1.1.1.363). Catalysed by glucose-6-phosphate 1-dehydrogenase: F384_08945.
2) D-Glucono-1,5-lactone 6-phosphate <=> 6-Phospho-D-gluconate. D-Glucono-1,5-lactone 6-phosphate + H2O <=> 6-Phospho-D-gluconate (R02035, EC 3.1.1.31). Catalysed by 6-phosphogluconolactonase: F384_03495, F384_16655.
3) 6-Phospho-D-gluconate <=> D-Ribulose 5-phosphate. 6-Phospho-D-gluconate + NADP+ <=> D-Ribulose 5-phosphate + CO2 + NADPH + H+ (R01528, EC 1.1.1.44). Catalysed by 6-phosphogluconate dehydrogenase: F384_10930. Alternatively: 6-Phospho-D-gluconate + NAD+ <=> D-Ribulose 5-phosphate + CO2 + NADH + H+ (R10221, EC 1.1.1.343). Catalysed by 6-phosphogluconate dehydrogenase: F384_10930.
4) D-Ribulose 5-phosphate <=> D-Xylulose 5-phosphate (R01529, EC 5.1.3.1). Catalysed by ribulose-phosphate 3-epimerase: F384_16555, F384_18400.
5) From the product of step 3: D-Ribulose 5-phosphate <=> D-Ribose 5-phosphate. D-Ribose 5-phosphate <=> D-Ribulose 5-phosphate (R01056, EC 5.3.1.6). Catalysed by ribose 5-phosphate isomerase A: F384_16045; ribose 5-phosphate isomerase B: F384_08635.
6) D-Ribose 5-phosphate + D-Xylulose 5-phosphate <=> Sedoheptulose 7-phosphate + D-Glyceraldehyde 3-phosphate. Sedoheptulose 7-phosphate + D-Glyceraldehyde 3-phosphate <=> D-Ribose 5-phosphate + D-Xylulose 5-phosphate (R01641, EC 2.2.1.1). Catalysed by transketolase: F384_02555, F384_02560, F384_09925, F384_12270, F384_12275, F384_13615, F384_25935.
7) Sedoheptulose 7-phosphate + D-Glyceraldehyde 3-phosphate <=> D-Erythrose 4-phosphate + D-Fructose 6-phosphate (R08575, EC 2.2.1.2). Catalysed by transaldolase: F384_00040, F384_09930, F384_13610.
8) D-Erythrose 4-phosphate + D-Xylulose 5-phosphate <=> D-Fructose 6-phosphate + D-Glyceraldehyde 3-phosphate. D-Fructose 6-phosphate + D-Glyceraldehyde 3-phosphate <=> D-Erythrose 4-phosphate + D-Xylulose 5-phosphate (R01067, EC 2.2.1.1). Catalysed by transketolase: F384_02555, F384_02560, F384_09925, F384_12270, F384_12275, F384_13615, F384_25935.
9) D-Fructose 6-phosphate <=> alpha-D-Glucose 6-phosphate. alpha-D-Glucose 6-phosphate <=> D-Fructose 6-phosphate (R13199, EC 5.3.1.9). Catalysed by glucose-6-phosphate isomerase: pgi (F384_22220); glucose-6-phosphate isomerase, archaeal: F384_00125, F384_00130.
10) alpha-D-Glucose 6-phosphate <=> beta-D-Glucose 6-phosphate (R02739, EC 5.1.3.15, 5.3.1.9). Catalysed by glucose-6-phosphate 1-epimerase: F384_05760; glucose-6-phosphate isomerase: pgi; glucose-6-phosphate isomerase, archaeal: F384_00125, F384_00130.

## Heme biosynthesis, plants and bacteria, glutamate => heme (module M00121, complete in this genome)
1) L-Glutamate <=> L-Glutamyl-tRNA(Glu). tRNA(Glu) + L-Glutamate + ATP <=> L-Glutamyl-tRNA(Glu) + Diphosphate + AMP (R05578, EC 6.1.1.17). Catalysed by glutamyl-tRNA synthetase: gltX (F384_13335).
2) L-Glutamyl-tRNA(Glu) <=> (S)-4-Amino-5-oxopentanoate. L-Glutamyl-tRNA(Glu) + NADPH + H+ <=> (S)-4-Amino-5-oxopentanoate + tRNA(Glu) + NADP+ (R04109, EC 1.2.1.70). Catalysed by glutamyl-tRNA reductase: hemA (F384_08325).
3) (S)-4-Amino-5-oxopentanoate <=> 5-Aminolevulinate. 5-Aminolevulinate <=> (S)-4-Amino-5-oxopentanoate (R02272, EC 5.4.3.8). Catalysed by glutamate-1-semialdehyde 2,1-aminomutase: F384_00815.
4) 5-Aminolevulinate <=> Porphobilinogen. 2 5-Aminolevulinate <=> Porphobilinogen + 2 H2O (R00036, EC 4.2.1.24). Catalysed by porphobilinogen synthase: F384_01525.
5) Porphobilinogen <=> Hydroxymethylbilane. 4 Porphobilinogen + H2O <=> Hydroxymethylbilane + 4 Ammonia (R00084, EC 2.5.1.61). Catalysed by hydroxymethylbilane synthase: hemC (F384_20650).
6) Hydroxymethylbilane <=> Uroporphyrinogen III. Hydroxymethylbilane <=> Uroporphyrinogen III + H2O (R03165, EC 4.2.1.75). Catalysed by uroporphyrinogen-III synthase: hemD (F384_20645).
7) Uroporphyrinogen III <=> Coproporphyrinogen III. Uroporphyrinogen III <=> Coproporphyrinogen III + 4 CO2 (R03197, EC 4.1.1.37). Catalysed by uroporphyrinogen decarboxylase: hemE (F384_22000).
8) Coproporphyrinogen III <=> Protoporphyrinogen IX. Coproporphyrinogen III + Oxygen <=> Protoporphyrinogen IX + 2 CO2 + 2 H2O (R03220, EC 1.3.3.3). Catalysed by coproporphyrinogen III oxidase: F384_13510. Alternatively: Coproporphyrinogen III + 2 S-Adenosyl-L-methionine <=> Protoporphyrinogen IX + 2 CO2 + 2 L-Methionine + 2 5'-Deoxyadenosine (R06895, EC 1.3.98.3). Catalysed by oxygen-independent coproporphyrinogen III oxidase: F384_20935.
9) Protoporphyrinogen IX <=> Protoporphyrin. Protoporphyrinogen IX + 3 Quinone <=> Protoporphyrin + 3 Hydroquinone (R09489, EC 1.3.5.3). Catalysed by menaquinone-dependent protoporphyrinogen oxidase: hemG (F384_20850). Alternatively: Protoporphyrinogen IX + 3 Acceptor <=> Protoporphyrin + 3 Reduced acceptor (R12605, EC 1.3.99.-). Catalysed by protoporphyrinogen IX oxidase: F384_12580.
10) Protoporphyrin <=> Heme. Protoporphyrin + Fe2+ <=> Heme + 2 H+ (R00310, EC 4.98.1.1). Catalysed by protoporphyrin/coproporphyrin ferrochelatase: F384_02135.

## Valine/isoleucine biosynthesis, pyruvate => valine / 2-oxobutanoate => isoleucine (module M00019, complete in this genome)
1) Pyruvate <=> (S)-2-Acetolactate. (S)-2-Acetolactate + CO2 <=> 2 Pyruvate (R00226, EC 2.2.1.6). Catalysed by acetolactate synthase I/II/III large subunit: F384_00395, F384_20070, F384_20480; acetolactate synthase I/III small subunit: ilvH (F384_00400), F384_20065; acetolactate synthase II small subunit: ilvM (F384_20485).
2) (S)-2-Acetolactate <=> 3-Hydroxy-3-methyl-2-oxobutanoic acid (R05071, EC 1.1.1.86). Catalysed by ketol-acid reductoisomerase: F384_20515.
3) 3-Hydroxy-3-methyl-2-oxobutanoic acid => (R)-2,3-Dihydroxy-3-methylbutanoate. (R)-2,3-Dihydroxy-3-methylbutanoate + NADP+ <=> 3-Hydroxy-3-methyl-2-oxobutanoic acid + NADPH + H+ (R04440, EC 1.1.1.86). Catalysed by ketol-acid reductoisomerase: F384_20515.
* Alternative to steps 2-3: (S)-2-Acetolactate => (R)-2,3-Dihydroxy-3-methylbutanoate. (R)-2,3-Dihydroxy-3-methylbutanoate + NADP+ <=> (S)-2-Acetolactate + NADPH + H+ (R04439, EC 1.1.1.86). Catalysed by ketol-acid reductoisomerase: F384_20515.
4) (R)-2,3-Dihydroxy-3-methylbutanoate <=> 3-Methyl-2-oxobutanoic acid. (R)-2,3-Dihydroxy-3-methylbutanoate <=> 3-Methyl-2-oxobutanoic acid + H2O (R04441, EC 4.2.1.9). Catalysed by dihydroxy-acid dehydratase: F384_18620, F384_20495.
5) 3-Methyl-2-oxobutanoic acid <=> L-Valine. L-Valine + 2-Oxoglutarate <=> 3-Methyl-2-oxobutanoic acid + L-Glutamate (R01214, EC 2.6.1.42). Catalysed by branched-chain amino acid aminotransferase: F384_20490.
6) New starting compound: 2-Oxobutanoate <=> (S)-2-Aceto-2-hydroxybutanoate. Pyruvate + 2-Oxobutanoate <=> (S)-2-Aceto-2-hydroxybutanoate + CO2 (R08648, EC 2.2.1.6). Catalysed by acetolactate synthase I/II/III large subunit: F384_00395, F384_20070, F384_20480; acetolactate synthase I/III small subunit: ilvH, F384_20065; acetolactate synthase II small subunit: ilvM.
7) (S)-2-Aceto-2-hydroxybutanoate <=> (R)-3-Hydroxy-3-methyl-2-oxopentanoate (R05069, EC 1.1.1.86). Catalysed by ketol-acid reductoisomerase: F384_20515.
8) (R)-3-Hydroxy-3-methyl-2-oxopentanoate => (R)-2,3-Dihydroxy-3-methylpentanoate. (R)-2,3-Dihydroxy-3-methylpentanoate + NADP+ <=> (R)-3-Hydroxy-3-methyl-2-oxopentanoate + NADPH + H+ (R05068, EC 1.1.1.86). Catalysed by ketol-acid reductoisomerase: F384_20515.
9) (R)-2,3-Dihydroxy-3-methylpentanoate <=> (S)-3-Methyl-2-oxopentanoic acid. (R)-2,3-Dihydroxy-3-methylpentanoate <=> (S)-3-Methyl-2-oxopentanoic acid + H2O (R05070, EC 4.2.1.9). Catalysed by dihydroxy-acid dehydratase: F384_18620, F384_20495.
10) (S)-3-Methyl-2-oxopentanoic acid <=> L-Isoleucine. L-Isoleucine + 2-Oxoglutarate <=> (S)-3-Methyl-2-oxopentanoic acid + L-Glutamate (R02199, EC 2.6.1.42). Catalysed by branched-chain amino acid aminotransferase: F384_20490.

## Histidine biosynthesis, PRPP => histidine (module M00026, complete in this genome)
1) 5-Phospho-alpha-D-ribose 1-diphosphate <=> 1-(5-Phospho-D-ribosyl)-ATP. 1-(5-Phospho-D-ribosyl)-ATP + Diphosphate <=> ATP + 5-Phospho-alpha-D-ribose 1-diphosphate (R01071, EC 2.4.2.17). Catalysed by ATP phosphoribosyltransferase: hisG (F384_10880).
2) 1-(5-Phospho-D-ribosyl)-ATP <=> Phosphoribosyl-AMP. 1-(5-Phospho-D-ribosyl)-ATP + H2O <=> Phosphoribosyl-AMP + Diphosphate (R04035, EC 3.6.1.31). Catalysed by phosphoribosyl-AMP cyclohydrolase / phosphoribosyl-ATP pyrophosphohydrolase: F384_10915.
3) Phosphoribosyl-AMP <=> 5-(5-Phospho-D-ribosylaminoformimino)-1-(5-phosphoribosyl)-imidazole-4-carboxamide. Phosphoribosyl-AMP + H2O <=> 5-(5-Phospho-D-ribosylaminoformimino)-1-(5-phosphoribosyl)-imidazole-4-carboxamide (R04037, EC 3.5.4.19). Catalysed by phosphoribosyl-AMP cyclohydrolase / phosphoribosyl-ATP pyrophosphohydrolase: F384_10915.
4) 5-(5-Phospho-D-ribosylaminoformimino)-1-(5-phosphoribosyl)-imidazole-4-carboxamide <=> N-(5'-Phospho-D-1'-ribulosylformimino)-5-amino-1-(5''-phospho-D-ribosyl)-4-imidazolecarboxamide (R04640, EC 5.3.1.16). Catalysed by phosphoribosylformimino-5-aminoimidazole carboxamide ribotide isomerase: F384_10905.
5) N-(5'-Phospho-D-1'-ribulosylformimino)-5-amino-1-(5''-phospho-D-ribosyl)-4-imidazolecarboxamide <=> D-erythro-1-(Imidazol-4-yl)glycerol 3-phosphate. N-(5'-Phospho-D-1'-ribulosylformimino)-5-amino-1-(5''-phospho-D-ribosyl)-4-imidazolecarboxamide + L-Glutamine <=> D-erythro-1-(Imidazol-4-yl)glycerol 3-phosphate + 1-(5'-Phosphoribosyl)-5-amino-4-imidazolecarboxamide + L-Glutamate (R04558, EC 4.3.2.10). Catalysed by imidazole glycerol-phosphate synthase subunit HisF: F384_10910; imidazole glycerol-phosphate synthase subunit HisH: hisH (F384_10900).
6) D-erythro-1-(Imidazol-4-yl)glycerol 3-phosphate <=> 3-(Imidazol-4-yl)-2-oxopropyl phosphate. D-erythro-1-(Imidazol-4-yl)glycerol 3-phosphate <=> 3-(Imidazol-4-yl)-2-oxopropyl phosphate + H2O (R03457, EC 4.2.1.19). Catalysed by imidazoleglycerol-phosphate dehydratase / histidinol-phosphatase: F384_10895.
7) 3-(Imidazol-4-yl)-2-oxopropyl phosphate <=> L-Histidinol phosphate. L-Histidinol phosphate + 2-Oxoglutarate <=> 3-(Imidazol-4-yl)-2-oxopropyl phosphate + L-Glutamate (R03243, EC 2.6.1.9). Catalysed by histidinol-phosphate aminotransferase: F384_10890.
8) L-Histidinol phosphate <=> L-Histidinol. L-Histidinol phosphate + H2O <=> L-Histidinol + Orthophosphate (R03013, EC 3.1.3.15). Catalysed by imidazoleglycerol-phosphate dehydratase / histidinol-phosphatase: F384_10895.
9) L-Histidinol <=> L-Histidinal. L-Histidinol + NAD+ <=> L-Histidinal + NADH + H+ (R03012, EC 1.1.1.23). Catalysed by histidinol dehydrogenase: hisD (F384_10885).
10) L-Histidinal <=> L-Histidine. L-Histidinal + H2O + NAD+ <=> L-Histidine + NADH + H+ (R01163, EC 1.1.1.23). Catalysed by histidinol dehydrogenase: hisD.

## KDO2-lipid A biosynthesis, Raetz pathway, LpxL-LpxM type (module M00060, complete in this genome)
1) UDP-N-acetyl-alpha-D-glucosamine <=> UDP-3-O-(3-hydroxytetradecanoyl)-N-acetylglucosamine. (3R)-3-Hydroxytetradecanoyl-[acyl-carrier protein] + UDP-N-acetyl-alpha-D-glucosamine <=> Acyl-carrier protein + UDP-3-O-(3-hydroxytetradecanoyl)-N-acetylglucosamine (R04567, EC 2.3.1.129). Catalysed by UDP-N-acetylglucosamine acyltransferase: F384_00940.
2) UDP-3-O-(3-hydroxytetradecanoyl)-N-acetylglucosamine <=> UDP-3-O-(3-hydroxytetradecanoyl)-D-glucosamine. UDP-3-O-(3-hydroxytetradecanoyl)-N-acetylglucosamine + H2O <=> UDP-3-O-(3-hydroxytetradecanoyl)-D-glucosamine + Acetate (R04587, EC 3.5.1.108). Catalysed by UDP-3-O-[3-hydroxymyristoyl] N-acetylglucosamine deacetylase: lpxC (F384_00485).
3) UDP-3-O-(3-hydroxytetradecanoyl)-D-glucosamine <=> UDP-2,3-bis(3-hydroxytetradecanoyl)glucosamine. UDP-3-O-(3-hydroxytetradecanoyl)-D-glucosamine + (3R)-3-Hydroxytetradecanoyl-[acyl-carrier protein] <=> UDP-2,3-bis(3-hydroxytetradecanoyl)glucosamine + Acyl-carrier protein (R04550, EC 2.3.1.191). Catalysed by UDP-3-O-[3-hydroxymyristoyl] glucosamine N-acyltransferase: lpxD (F384_00930).
4) UDP-2,3-bis(3-hydroxytetradecanoyl)glucosamine <=> Lipid X. UDP-2,3-bis(3-hydroxytetradecanoyl)glucosamine + H2O <=> UMP + Lipid X (R04549, EC 3.6.1.54). Catalysed by UDP-2,3-diacylglucosamine hydrolase: F384_02260.
5) UDP-2,3-bis(3-hydroxytetradecanoyl)glucosamine + Lipid X <=> Lipid A disaccharide. UDP-2,3-bis(3-hydroxytetradecanoyl)glucosamine + Lipid X <=> UDP + Lipid A disaccharide (R04606, EC 2.4.1.182). Catalysed by lipid-A-disaccharide synthase: lpxB (F384_00945).
6) Lipid A disaccharide <=> 2,3,2'3'-Tetrakis(3-hydroxytetradecanoyl)-D-glucosaminyl-1,6-beta-D-glucosamine 1,4'-bisphosphate. ATP + Lipid A disaccharide <=> ADP + 2,3,2'3'-Tetrakis(3-hydroxytetradecanoyl)-D-glucosaminyl-1,6-beta-D-glucosamine 1,4'-bisphosphate (R04657, EC 2.7.1.130). Catalysed by tetraacyldisaccharide 4'-kinase: lpxK (F384_04395).
7) 2,3,2'3'-Tetrakis(3-hydroxytetradecanoyl)-D-glucosaminyl-1,6-beta-D-glucosamine 1,4'-bisphosphate <=> 3-Deoxy-D-manno-octulosonyl-lipid IV(A). 2,3,2'3'-Tetrakis(3-hydroxytetradecanoyl)-D-glucosaminyl-1,6-beta-D-glucosamine 1,4'-bisphosphate + CMP-3-deoxy-D-manno-octulosonate <=> 3-Deoxy-D-manno-octulosonyl-lipid IV(A) + CMP (R04658, EC 2.4.99.12). Catalysed by 3-deoxy-D-manno-octulosonic-acid transferase: F384_19625.
8) 3-Deoxy-D-manno-octulosonyl-lipid IV(A) <=> KDO2-lipid IVA. 3-Deoxy-D-manno-octulosonyl-lipid IV(A) + CMP-3-deoxy-D-manno-octulosonate <=> KDO2-lipid IVA + CMP (R05074, EC 2.4.99.13). Catalysed by 3-deoxy-D-manno-octulosonic-acid transferase: F384_19625.
9) KDO2-lipid IVA <=> Lauroyl-KDO2-lipid IV(A). Dodecanoyl-[acyl-carrier protein] + KDO2-lipid IVA <=> Lauroyl-KDO2-lipid IV(A) + Acyl-carrier protein (R05146, EC 2.3.1.241). Catalysed by Kdo2-lipid IVA lauroyltransferase/acyltransferase: F384_05225.
10) Lauroyl-KDO2-lipid IV(A) <=> KDO2-lipid A. Tetradecanoyl-[acp] + Lauroyl-KDO2-lipid IV(A) <=> KDO2-lipid A + Acyl-carrier protein (R05075, EC 2.3.1.243). Catalysed by lauroyl-Kdo2-lipid IVA myristoyltransferase: F384_08960.

## Glycolysis (Embden-Meyerhof pathway), glucose => pyruvate (module M00001, complete in this genome)
1) alpha-D-Glucose <=> alpha-D-Glucose 6-phosphate. ATP + alpha-D-Glucose <=> ADP + alpha-D-Glucose 6-phosphate (R01786, EC 2.7.1.2). Catalysed by glucokinase: glk (F384_13270).
2) alpha-D-Glucose 6-phosphate <=> D-Fructose 6-phosphate. Reaction R13199 (pgi, F384_00125, F384_00130), as in step 9 of module M00004.
3) D-Fructose 6-phosphate <=> D-Fructose 1,6-bisphosphate. ATP + D-Fructose 6-phosphate <=> ADP + D-Fructose 1,6-bisphosphate (R00756, EC 2.7.1.11). Catalysed by 6-phosphofructokinase 1: F384_21125, F384_21490; 6-phosphofructokinase 2: F384_06030.
4) D-Fructose 1,6-bisphosphate <=> Glycerone phosphate + D-Glyceraldehyde 3-phosphate (R01068, EC 4.1.2.13). Catalysed by fructose-bisphosphate aldolase, class II: F384_01710, F384_21140, F384_25980; fructose-bisphosphate aldolase, class I: F384_11230.
5) Glycerone phosphate <=> D-Glyceraldehyde 3-phosphate. D-Glyceraldehyde 3-phosphate <=> Glycerone phosphate (R01015, EC 5.3.1.1). Catalysed by triosephosphate isomerase (TIM): F384_21535.
6) D-Glyceraldehyde 3-phosphate <=> 3-Phospho-D-glyceroyl phosphate. D-Glyceraldehyde 3-phosphate + Orthophosphate + NAD+ <=> 3-Phospho-D-glyceroyl phosphate + NADH + H+ (R01061, EC 1.2.1.12). Catalysed by glyceraldehyde 3-phosphate dehydrogenase (phosphorylating): F384_05765, F384_07590.
7) 3-Phospho-D-glyceroyl phosphate <=> 3-Phospho-D-glycerate. ATP + 3-Phospho-D-glycerate <=> ADP + 3-Phospho-D-glyceroyl phosphate (R01512, EC 2.7.2.3). Catalysed by phosphoglycerate kinase: F384_25975.
8) 3-Phospho-D-glycerate <=> 2-Phospho-D-glycerate. 2-Phospho-D-glycerate <=> 3-Phospho-D-glycerate (R01518, EC 5.4.2.11, 5.4.2.12). Catalysed by 2,3-bisphosphoglycerate-dependent phosphoglycerate mutase: gpmA (F384_03415), gpmA (F384_26765); 2,3-bisphosphoglycerate-independent phosphoglycerate mutase: F384_19525; 2,3-bisphosphoglycerate-dependent phosphoglycerate mutase: F384_26060.
9) 2-Phospho-D-glycerate <=> Phosphoenolpyruvate. 2-Phospho-D-glycerate <=> Phosphoenolpyruvate + H2O (R00658, EC 4.2.1.11). Catalysed by enolase 1/2/3: eno (F384_15070), F384_26770.
10) Phosphoenolpyruvate <=> Pyruvate. ATP + Pyruvate <=> ADP + Phosphoenolpyruvate (R00200, EC 2.7.1.40). Catalysed by pyruvate kinase: F384_06260, F384_08955.

## Lysine biosynthesis, succinyl-DAP pathway, aspartate => lysine (module M00016, complete in this genome)
1) L-Aspartate <=> 4-Phospho-L-aspartate. ATP + L-Aspartate <=> ADP + 4-Phospho-L-aspartate (R00480, EC 2.7.2.4). Catalysed by aspartate kinase: F384_22215; bifunctional aspartokinase / homoserine dehydrogenase 1: thrA (F384_00005); bifunctional aspartokinase / homoserine dehydrogenase 2: metL (F384_21645).
2) 4-Phospho-L-aspartate <=> L-Aspartate 4-semialdehyde. L-Aspartate 4-semialdehyde + Orthophosphate + NADP+ <=> 4-Phospho-L-aspartate + NADPH + H+ (R02291, EC 1.2.1.11). Catalysed by aspartate-semialdehyde dehydrogenase: F384_18660.
3) L-Aspartate 4-semialdehyde <=> (2S,4S)-4-Hydroxy-2,3,4,5-tetrahydrodipicolinate. L-Aspartate 4-semialdehyde + Pyruvate <=> (2S,4S)-4-Hydroxy-2,3,4,5-tetrahydrodipicolinate + H2O (R10147, EC 4.3.3.7). Catalysed by 4-hydroxy-tetrahydrodipicolinate synthase: F384_13685.
4) (2S,4S)-4-Hydroxy-2,3,4,5-tetrahydrodipicolinate <=> 2,3,4,5-Tetrahydrodipicolinate. 2,3,4,5-Tetrahydrodipicolinate + NAD+ + H2O <=> (2S,4S)-4-Hydroxy-2,3,4,5-tetrahydrodipicolinate + NADH + H+ (R04198, EC 1.17.1.8). Catalysed by 4-hydroxy-tetrahydrodipicolinate reductase: F384_00165. Alternatively: 2,3,4,5-Tetrahydrodipicolinate + NADP+ + H2O <=> (2S,4S)-4-Hydroxy-2,3,4,5-tetrahydrodipicolinate + NADPH + H+ (R04199, EC 1.17.1.8). Catalysed by 4-hydroxy-tetrahydrodipicolinate reductase: F384_00165.
5) 2,3,4,5-Tetrahydrodipicolinate <=> N-Succinyl-2-L-amino-6-oxoheptanedioate. Succinyl-CoA + 2,3,4,5-Tetrahydrodipicolinate + H2O <=> CoA + N-Succinyl-2-L-amino-6-oxoheptanedioate (R04365, EC 2.3.1.117). Catalysed by 2,3,4,5-tetrahydropyridine-2,6-dicarboxylate N-succinyltransferase: dapD (F384_00865).
6) N-Succinyl-2-L-amino-6-oxoheptanedioate <=> N-Succinyl-LL-2,6-diaminoheptanedioate. N-Succinyl-LL-2,6-diaminoheptanedioate + 2-Oxoglutarate <=> N-Succinyl-2-L-amino-6-oxoheptanedioate + L-Glutamate (R04475, EC 2.6.1.17). Catalysed by acetylornithine/N-succinyldiaminopimelate aminotransferase: argD (F384_18345).
7) N-Succinyl-LL-2,6-diaminoheptanedioate <=> LL-2,6-Diaminoheptanedioate. N-Succinyl-LL-2,6-diaminoheptanedioate + H2O <=> Succinate + LL-2,6-Diaminoheptanedioate (R02734, EC 3.5.1.18). Catalysed by succinyl-diaminopimelate desuccinylase: F384_13650.
8) LL-2,6-Diaminoheptanedioate <=> meso-2,6-Diaminoheptanedioate (R02735, EC 5.1.1.7). Catalysed by diaminopimelate epimerase: dapF (F384_20670).
9) meso-2,6-Diaminoheptanedioate <=> L-Lysine. meso-2,6-Diaminoheptanedioate <=> L-Lysine + CO2 (R00451, EC 4.1.1.20). Catalysed by diaminopimelate decarboxylase: F384_15385.

## Methionine biosynthesis, aspartate => homoserine => methionine (module M00017, complete in this genome)
1) L-Aspartate <=> 4-Phospho-L-aspartate. Reaction R00480 (F384_22215, thrA, metL), as in step 1 of module M00016.
2) 4-Phospho-L-aspartate <=> L-Aspartate 4-semialdehyde. Reaction R02291 (F384_18660), as in step 2 of module M00016.
3) L-Aspartate 4-semialdehyde <=> L-Homoserine. L-Homoserine + NAD+ <=> L-Aspartate 4-semialdehyde + NADH + H+ (R01773, EC 1.1.1.3). Catalysed by bifunctional aspartokinase / homoserine dehydrogenase 1: thrA; bifunctional aspartokinase / homoserine dehydrogenase 2: metL. Alternatively: L-Homoserine + NADP+ <=> L-Aspartate 4-semialdehyde + NADPH + H+ (R01775, EC 1.1.1.3). Catalysed by bifunctional aspartokinase / homoserine dehydrogenase 1: thrA; bifunctional aspartokinase / homoserine dehydrogenase 2: metL.
4) L-Homoserine <=> O-Succinyl-L-homoserine. Succinyl-CoA + L-Homoserine <=> CoA + O-Succinyl-L-homoserine (R01777, EC 2.3.1.46). Catalysed by homoserine O-succinyltransferase/O-acetyltransferase: F384_22070.
5) O-Succinyl-L-homoserine <=> L-Cystathionine. O-Succinyl-L-homoserine + L-Cysteine <=> L-Cystathionine + Succinate (R03260, EC 2.5.1.48). Catalysed by cystathionine gamma-synthase: F384_12945, F384_21640.
6) From the product of step 3: L-Homoserine <=> O-Phospho-L-homoserine. ATP + L-Homoserine <=> ADP + O-Phospho-L-homoserine (R01771, EC 2.7.1.39). Catalysed by homoserine kinase: F384_00010.
7) O-Phospho-L-homoserine <=> L-Cystathionine. Reaction R13363. No gene is listed for this step.
8) L-Cystathionine <=> L-Homocysteine. L-Cystathionine + H2O <=> L-Homocysteine + Ammonia + Pyruvate (R01286, EC 4.4.1.13). Catalysed by cysteine-S-conjugate beta-lyase: F384_16330, F384_25185; cysteine-S-conjugate beta-lyase: F384_06605, F384_08435.
9) L-Homocysteine <=> L-Methionine. 5-Methyltetrahydrofolate + L-Homocysteine <=> Tetrahydrofolate + L-Methionine (R00946, EC 2.1.1.13). Catalysed by 5-methyltetrahydrofolate--homocysteine methyltransferase: metH (F384_22095). Alternatively: 5-Methyltetrahydropteroyltri-L-glutamate + L-Homocysteine <=> Tetrahydropteroyltri-L-glutamate + L-Methionine (R04405, EC 2.1.1.14). Catalysed by 5-methyltetrahydropteroyltriglutamate--homocysteine methyltransferase: F384_20755.

## Cobalamin biosynthesis, cobyrinate a,c-diamide => cobalamin (module M00122, complete in this genome)
1) Cob(II)yrinate a,c diamide <=> Adenosyl cobyrinate a,c diamide. 2 ATP + 2 Cob(II)yrinate a,c diamide + [Reduced NADPH---hemoprotein reductase] <=> 2 Triphosphate + 2 Adenosyl cobyrinate a,c diamide + [Oxidized NADPH---hemoprotein reductase] (R12184, EC 2.5.1.17). Catalysed by cob(I)alamin adenosyltransferase: F384_03260, F384_08050.
2) Adenosyl cobyrinate a,c diamide <=> Adenosyl cobyrinate hexaamide. Adenosyl cobyrinate a,c diamide + 4 L-Glutamine + 4 ATP + 4 H2O <=> Adenosyl cobyrinate hexaamide + 4 L-Glutamate + 4 Orthophosphate + 4 ADP (R05225, EC 6.3.5.10). Catalysed by adenosylcobyric acid synthase: F384_10305.
3) Adenosyl cobyrinate hexaamide <=> Adenosyl cobinamide. ATP + Adenosyl cobyrinate hexaamide + (R)-1-Aminopropan-2-ol <=> ADP + Orthophosphate + Adenosyl cobinamide (R07302, EC 6.3.1.10). Catalysed by adenosylcobinamide-phosphate synthase: F384_10380.
4) Adenosyl cobinamide <=> Adenosyl cobinamide phosphate. Adenosyl cobinamide + ATP <=> Adenosyl cobinamide phosphate + ADP (R05221, EC 2.7.1.156). Catalysed by adenosylcobinamide kinase / adenosylcobinamide-phosphate guanylyltransferase: cobU (F384_10300). Alternatively: Adenosyl cobinamide + GTP <=> Adenosyl cobinamide phosphate + GDP (R06558, EC 2.7.1.156). Catalysed by adenosylcobinamide kinase / adenosylcobinamide-phosphate guanylyltransferase: cobU.
* Alternative to steps 3-4: Adenosyl cobyrinate hexaamide <=> Adenosyl cobinamide phosphate. Adenosyl cobyrinate hexaamide + D-1-Aminopropan-2-ol O-phosphate + ATP <=> Adenosyl cobinamide phosphate + ADP + Orthophosphate (R06529, EC 6.3.1.10). Catalysed by adenosylcobinamide-phosphate synthase: F384_10380.
5) Adenosyl cobinamide phosphate <=> Adenosine-GDP-cobinamide. Adenosyl cobinamide phosphate + GTP <=> Adenosine-GDP-cobinamide + Diphosphate (R05222, EC 2.7.7.62). Catalysed by adenosylcobinamide kinase / adenosylcobinamide-phosphate guanylyltransferase: cobU.
6) New starting compound: Dimethylbenzimidazole <=> N1-(5-Phospho-alpha-D-ribosyl)-5,6-dimethylbenzimidazole. Nicotinate D-ribonucleotide + Dimethylbenzimidazole <=> Nicotinate + N1-(5-Phospho-alpha-D-ribosyl)-5,6-dimethylbenzimidazole + H+ (R04148, EC 2.4.2.21). Catalysed by nicotinate-nucleotide--dimethylbenzimidazole phosphoribosyltransferase: cobT (F384_10290).
7) N1-(5-Phospho-alpha-D-ribosyl)-5,6-dimethylbenzimidazole <=> alpha-Ribazole. N1-(5-Phospho-alpha-D-ribosyl)-5,6-dimethylbenzimidazole + H2O <=> alpha-Ribazole + Orthophosphate (R04594, EC 3.1.3.73). Catalysed by alpha-ribazole phosphatase: F384_02835.
8) Adenosine-GDP-cobinamide + alpha-Ribazole <=> Cobamide coenzyme. Cobamide coenzyme + GMP <=> Adenosine-GDP-cobinamide + alpha-Ribazole (R05223, EC 2.7.8.26). Catalysed by adenosylcobinamide-GDP ribazoletransferase: cobS (F384_10295).

## Pimeloyl-ACP biosynthesis, BioC-BioH pathway, malonyl-ACP => pimeloyl-ACP (module M00572, complete in this genome)
1) Malonyl-[acyl-carrier protein] <=> Malonyl-[acp] methyl ester. S-Adenosyl-L-methionine + Malonyl-[acyl-carrier protein] <=> S-Adenosyl-L-homocysteine + Malonyl-[acp] methyl ester (R09543, EC 2.1.1.197). Catalysed by malonyl-CoA O-methyltransferase: F384_03550.
2) Malonyl-[acp] methyl ester <=> 3-Ketoglutaryl-[acp] methyl ester. Malonyl-[acp] methyl ester + Malonyl-[acyl-carrier protein] <=> 3-Ketoglutaryl-[acp] methyl ester + CO2 + Acyl-carrier protein (R10115, EC 2.3.1.179, 2.3.1.41). Catalysed by 3-oxoacyl-[acyl-carrier-protein] synthase I: F384_12435, F384_18915; 3-oxoacyl-[acyl-carrier-protein] synthase II: F384_05430, F384_18930, F384_23100.
3) 3-Ketoglutaryl-[acp] methyl ester <=> 3-Hydroxyglutaryl-[acp] methyl ester. 3-Ketoglutaryl-[acp] methyl ester + NADPH + H+ <=> 3-Hydroxyglutaryl-[acp] methyl ester + NADP+ (R10116, EC 1.1.1.100). Catalysed by 3-oxoacyl-[acyl-carrier protein] reductase: fabG, F384_15680, F384_23115.
4) 3-Hydroxyglutaryl-[acp] methyl ester <=> Enoylglutaryl-[acp] methyl ester. 3-Hydroxyglutaryl-[acp] methyl ester <=> Enoylglutaryl-[acp] methyl ester + H2O (R10117, EC 4.2.1.59). Catalysed by 3-hydroxyacyl-[acyl-carrier-protein] dehydratase: F384_00935.
5) Enoylglutaryl-[acp] methyl ester <=> Glutaryl-[acp] methyl ester. Enoylglutaryl-[acp] methyl ester + NADPH + H+ <=> Glutaryl-[acp] methyl ester + NADP+ (R10118, EC 1.3.1.10). Catalysed by enoyl-[acyl-carrier protein] reductase I: F384_07950.
6) Glutaryl-[acp] methyl ester <=> 3-Ketopimeloyl-[acp] methyl ester. Glutaryl-[acp] methyl ester + Malonyl-[acyl-carrier protein] <=> 3-Ketopimeloyl-[acp] methyl ester + CO2 + Acyl-carrier protein (R10119, EC 2.3.1.179, 2.3.1.41). Catalysed by 3-oxoacyl-[acyl-carrier-protein] synthase I: F384_12435, F384_18915; 3-oxoacyl-[acyl-carrier-protein] synthase II: F384_05430, F384_18930, F384_23100.
7) 3-Ketopimeloyl-[acp] methyl ester <=> 3-Hydroxypimeloyl-[acp] methyl ester. 3-Ketopimeloyl-[acp] methyl ester + NADPH + H+ <=> 3-Hydroxypimeloyl-[acp] methyl ester + NADP+ (R10120, EC 1.1.1.100). Catalysed by 3-oxoacyl-[acyl-carrier protein] reductase: fabG, F384_15680, F384_23115.
8) 3-Hydroxypimeloyl-[acp] methyl ester <=> Enoylpimeloyl-[acp] methyl ester. 3-Hydroxypimeloyl-[acp] methyl ester <=> Enoylpimeloyl-[acp] methyl ester + H2O (R10121, EC 4.2.1.59). Catalysed by 3-hydroxyacyl-[acyl-carrier-protein] dehydratase: F384_00935.
9) Enoylpimeloyl-[acp] methyl ester <=> Pimeloyl-[acyl-carrier protein] methyl ester. Enoylpimeloyl-[acp] methyl ester + NADPH + H+ <=> Pimeloyl-[acyl-carrier protein] methyl ester + NADP+ (R10122, EC 1.3.1.10). Catalysed by enoyl-[acyl-carrier protein] reductase I: F384_07950.
10) Pimeloyl-[acyl-carrier protein] methyl ester <=> Pimeloyl-[acyl-carrier protein]. Pimeloyl-[acyl-carrier protein] methyl ester + H2O <=> Pimeloyl-[acyl-carrier protein] + Methanol (R09725, EC 3.1.1.85). Catalysed by pimeloyl-[acyl-carrier protein] methyl ester esterase: F384_18520.

## Riboflavin biosynthesis, plants and bacteria, GTP => riboflavin/FMN/FAD (module M00125, complete in this genome)
1) GTP <=> 2,5-Diamino-6-(5-phospho-D-ribosylamino)pyrimidin-4(3H)-one. GTP + 4 H2O <=> Formate + 2,5-Diamino-6-(5-phospho-D-ribosylamino)pyrimidin-4(3H)-one + 2 Orthophosphate (R00425, EC 3.5.4.25). Catalysed by GTP cyclohydrolase II: ribA (F384_08010).
2) 2,5-Diamino-6-(5-phospho-D-ribosylamino)pyrimidin-4(3H)-one <=> 5-Amino-6-(5'-phosphoribosylamino)uracil. 2,5-Diamino-6-(5-phospho-D-ribosylamino)pyrimidin-4(3H)-one + H2O <=> 5-Amino-6-(5'-phosphoribosylamino)uracil + Ammonia (R03459, EC 3.5.4.26). Catalysed by diaminohydroxyphosphoribosylaminopyrimidine deaminase / 5-amino-6-(5-phosphoribosylamino)uracil reductase: ribD (F384_01795).
